Pathway: Nucleotide metabolism - Perca flavescens (yellow perch)
KEGG pathway pflv01232
Organism: Perca flavescens (yellow perch) (Eukaryotes > Animals > Fishes > other Teleostei)
Derived from the reference map by orthology, which does not show that the pathway is active here.
Class: Pathway map

Deoxyribonucleotide biosynthesis, ADP/GDP/CDP/UDP => dATP/dGTP/dCTP/dUTP (module M00053, complete in this genome)
(1) ADP => dADP. dADP + Thioredoxin disulfide + H2O <=> Thioredoxin + ADP (R02017, EC 1.17.4.1). Catalysed by ribonucleoside-diphosphate reductase subunit M1: 114553202, 114567325; ribonucleoside-diphosphate reductase subunit M2: 114553096, 114553266, rrm2b (114567872).
(2) dADP <=> dATP. ATP + dADP <=> ADP + dATP (R01137, EC 2.7.4.6). Catalysed by nucleoside-diphosphate kinase: 114547964, nme7 (114562155), nme4 (114569043), 114569211, nme3 (114569580), nme6 (114572817); adenylate/nucleoside-diphosphate kinase: ak9 (114572925).
(3) New starting compound: GDP => dGDP. dGDP + Thioredoxin disulfide + H2O <=> GDP + Thioredoxin (R02019, EC 1.17.4.1). Catalysed by ribonucleoside-diphosphate reductase subunit M1: 114553202, 114567325; ribonucleoside-diphosphate reductase subunit M2: 114553096, 114553266, rrm2b.
(4) dGDP <=> dGTP. ATP + dGDP <=> ADP + dGTP (R01857, EC 2.7.4.6). Catalysed by nucleoside-diphosphate kinase: 114547964, nme7, nme4, 114569211, nme3, nme6; adenylate/nucleoside-diphosphate kinase: ak9.
(5) New starting compound: CDP => dCDP. dCDP + Thioredoxin disulfide + H2O <=> Thioredoxin + CDP (R02024, EC 1.17.4.1). Catalysed by ribonucleoside-diphosphate reductase subunit M1: 114553202, 114567325; ribonucleoside-diphosphate reductase subunit M2: 114553096, 114553266, rrm2b.
(6) dCDP <=> dCTP. ATP + dCDP <=> ADP + dCTP (R02326, EC 2.7.4.6). Catalysed by nucleoside-diphosphate kinase: 114547964, nme7, nme4, 114569211, nme3, nme6; adenylate/nucleoside-diphosphate kinase: ak9.
(7) New starting compound: UDP <=> dUDP. dUDP + Thioredoxin disulfide + H2O <=> Thioredoxin + UDP (R02018, EC 1.17.4.1). Catalysed by ribonucleoside-diphosphate reductase subunit M1: 114553202, 114567325; ribonucleoside-diphosphate reductase subunit M2: 114553096, 114553266, rrm2b.
(8) dUDP <=> dUTP. ATP + dUDP <=> ADP + dUTP (R02331, EC 2.7.4.6). Catalysed by nucleoside-diphosphate kinase: 114547964, nme7, nme4, 114569211, nme3, nme6; adenylate/nucleoside-diphosphate kinase: ak9.

Pyrimidine deoxyribonucleotide biosynthesis, UDP => dTTP (module M00938, complete in this genome)
(1) UDP <=> dUDP. Reaction R02018 (114553202, 114567325, 114553096, 114553266, rrm2b), as in step 7 of module M00053.
(2) dUDP <=> dUTP. Reaction R02331 (114547964, nme7, nme4, 114569211, nme3, nme6, ak9), as in step 8 of module M00053.
(3) dUTP => dUMP. dUTP + H2O <=> dUMP + Diphosphate (R02100, EC 3.6.1.23). Catalysed by dUTP diphosphatase: dut (114556588).
(4) dUMP => dTMP. dUMP + 5,10-Methylenetetrahydrofolate <=> Dihydrofolate + dTMP (R02101, EC 2.1.1.45). Catalysed by thymidylate synthase: tyms (114549565).
(5) dTMP => dTDP. ATP + dTMP <=> ADP + dTDP (R02094, EC 2.7.4.9). Catalysed by dTMP kinase: dtymk (114561533).
(6) dTDP <=> dTTP. ATP + dTDP <=> ADP + dTTP (R02093, EC 2.7.4.6). Catalysed by nucleoside-diphosphate kinase: 114547964, nme7, nme4, 114569211, nme3, nme6; adenylate/nucleoside-diphosphate kinase: ak9.

Adenine ribonucleotide biosynthesis, IMP => ADP,ATP (module M00049, complete in this genome)
(1) IMP => N6-(1,2-Dicarboxyethyl)-AMP. GTP + IMP + L-Aspartate <=> GDP + Orthophosphate + N6-(1,2-Dicarboxyethyl)-AMP (R01135, EC 6.3.4.4). Catalysed by adenylosuccinate synthase: adss1 (114547357), adss2l (114566942), adss2 (114572025).
(2) N6-(1,2-Dicarboxyethyl)-AMP => AMP. N6-(1,2-Dicarboxyethyl)-AMP <=> Fumarate + AMP (R01083, EC 4.3.2.2). Catalysed by adenylosuccinate lyase: adsl (114569557).
(3) AMP <=> ADP. ATP + AMP <=> 2 ADP (R00127, EC 2.7.4.3). Catalysed by adenylate kinase: ak7b (114546546), ak8 (114555755), ak4 (114562105), ak5 (114565524), ak2 (114568323), ak1 (114571136), 114573351; adenylate kinase: ak6 (114555096); adenylate/nucleoside-diphosphate kinase: ak9. Alternatively: Nucleoside triphosphate + AMP <=> NDP + ADP (R00333, EC 2.7.4.10). Catalysed by nucleoside-triphosphate--adenylate kinase: ak3 (114570607).
(4) ADP <=> ATP. ATP + NDP <=> ADP + Nucleoside triphosphate (R00331, EC 2.7.4.6). Catalysed by nucleoside-diphosphate kinase: 114547964, nme7, nme4, 114569211, nme3, nme6; adenylate/nucleoside-diphosphate kinase: ak9.

Guanine ribonucleotide biosynthesis, IMP => GDP,GTP (module M00050, complete in this genome)
(1) IMP => Xanthosine 5'-phosphate. IMP + NAD+ + H2O <=> Xanthosine 5'-phosphate + NADH + H+ (R01130, EC 1.1.1.205). Catalysed by IMP dehydrogenase: impdh1b (114549969), impdh2 (114559263), impdh1a (114560389).
(2) Xanthosine 5'-phosphate => GMP. ATP + Xanthosine 5'-phosphate + Ammonia <=> AMP + Diphosphate + GMP (R01230, EC 6.3.5.2). Catalysed by GMP synthase (glutamine-hydrolysing): gmps (114552741). Alternatively: ATP + Xanthosine 5'-phosphate + L-Glutamine + H2O <=> AMP + Diphosphate + GMP + L-Glutamate (R01231, EC 6.3.5.2). Catalysed by GMP synthase (glutamine-hydrolysing): gmps.
(3) GMP <=> GDP. ATP + GMP <=> ADP + GDP (R00332, EC 2.7.4.8). Catalysed by guanylate kinase: guk1b (114562076), guk1a (114565590).
(4) GDP <=> GTP. ATP + GDP <=> ADP + GTP (R00330, EC 2.7.4.6). Catalysed by nucleoside-diphosphate kinase: 114547964, nme7, nme4, 114569211, nme3, nme6; adenylate/nucleoside-diphosphate kinase: ak9.

Pyrimidine ribonucleotide biosynthesis, UMP => UDP/UTP,CDP/CTP (module M00052, complete in this genome)
(1) UMP <=> UDP. ATP + UMP <=> ADP + UDP (R00158, EC 2.7.4.14). Catalysed by UMP-CMP kinase: cmpk1 (114565394); UMP-CMP kinase 2, mitochondrial: cmpk2 (114547204).
(2) UDP <=> UTP. ATP + UDP <=> ADP + UTP (R00156, EC 2.7.4.6). Catalysed by nucleoside-diphosphate kinase: 114547964, nme7, nme4, 114569211, nme3, nme6; adenylate/nucleoside-diphosphate kinase: ak9.
(3) UTP => CTP. ATP + UTP + Ammonia <=> ADP + Orthophosphate + CTP (R00571, EC 6.3.4.2). Catalysed by CTP synthase: 114557641, ctps1a (114568116). Alternatively: ATP + UTP + L-Glutamine + H2O <=> ADP + Orthophosphate + CTP + L-Glutamate (R00573, EC 6.3.4.2). Catalysed by CTP synthase: 114557641, ctps1a.
(4) CTP <=> CDP. ATP + CDP <=> ADP + CTP (R00570, EC 2.7.4.6). Catalysed by nucleoside-diphosphate kinase: 114547964, nme7, nme4, 114569211, nme3, nme6; adenylate/nucleoside-diphosphate kinase: ak9.

Adenine ribonucleotide degradation, AMP => Urate (module M00958, partly present)
(1) AMP => IMP. AMP + H2O <=> IMP + Ammonia (R00181, EC 3.5.4.6). Catalysed by AMP deaminase: 114554049, ampd3a (114555868), ampd1 (114558330), ampd2b (114558452), ampd3b (114560341).
(2) IMP => Inosine. IMP + H2O <=> Inosine + Orthophosphate (R01126, EC 3.1.3.5). Catalysed by 5'-nucleotidase: 114547101, 114547411, nt5m (114548224), 114560176, nt5c1aa (114568430), nt5c2l1 (114570883), nt5c2b (114570977), nt5c2a (114572033), nt5c1bb (114573377); 5'-nucleotidase: 114546597, nt5e (114573493).
(3) From the substrate of step 1: AMP => Adenosine. AMP + H2O <=> Adenosine + Orthophosphate (R00183, EC 3.1.3.5). Catalysed by 5'-nucleotidase: 114547101, 114547411, nt5m, 114560176, nt5c1aa, nt5c2l1, nt5c2b, nt5c2a, nt5c1bb; 5'-nucleotidase: 114546597, nt5e.
(4) Adenosine => Inosine. Adenosine + H2O <=> Inosine + Ammonia (R01560, EC 3.5.4.4). Catalysed by adenosine deaminase: ada (114558770); purine-nucleoside/S-methyl-5'-thioadenosine phosphorylase / adenosine deaminase: lacc1 (114563527); adenosine deaminase CECR1: ada2b (114550181), ada2a (114560049).
(5) Inosine <=> Hypoxanthine. Inosine + Orthophosphate <=> Hypoxanthine + alpha-D-Ribose 1-phosphate (R01863, EC 2.4.2.1). Catalysed by purine-nucleoside phosphorylase: pnp5a (114545704), 114551543, pnp4a (114553908), pnp6 (114560554), pnp5b (114565716); purine-nucleoside/S-methyl-5'-thioadenosine phosphorylase / adenosine deaminase: lacc1.
(6) Hypoxanthine => Xanthine. Reaction R01768 or R01769. No gene is listed for this step.
(7) Xanthine => Urate. Reaction R02103 or R02107. No gene is listed for this step.

Guanine ribonucleotide degradation, GMP => Urate (module M00959, partly present)
(1) GMP => Guanosine. GMP + H2O <=> Guanosine + Orthophosphate (R01227, EC 3.1.3.5). Catalysed by 5'-nucleotidase: 114547101, 114547411, nt5m, 114560176, nt5c1aa, nt5c2l1, nt5c2b, nt5c2a, nt5c1bb; 5'-nucleotidase: 114546597, nt5e.
(2) Guanosine <=> Guanine. Guanosine + Orthophosphate <=> Guanine + alpha-D-Ribose 1-phosphate (R02147, EC 2.4.2.1). Catalysed by purine-nucleoside phosphorylase: pnp5a, 114551543, pnp4a, pnp6, pnp5b; purine-nucleoside/S-methyl-5'-thioadenosine phosphorylase / adenosine deaminase: lacc1.
(3) Guanine => Xanthine. Guanine + H2O <=> Xanthine + Ammonia (R01676, EC 3.5.4.3). Catalysed by guanine deaminase: gda (114556384).
(4) Xanthine => Urate. Reaction R02103 or R02107. No gene is listed for this step.

Further reactions
  ADP => AMP. ADP + H2O <=> AMP + Orthophosphate (R00122, EC 3.6.1.5). Catalysed by apyrase: entpd1 (114547886), entpd3 (114557293).
  Adenine <=> AMP. AMP + Diphosphate <=> Adenine + 5-Phospho-alpha-D-ribose 1-diphosphate (R00190, EC 2.4.2.7). Catalysed by adenine phosphoribosyltransferase: aprt (114572581).
  Hypoxanthine => IMP. IMP + Diphosphate <=> Hypoxanthine + 5-Phospho-alpha-D-ribose 1-diphosphate (R01132, EC 2.4.2.8). Catalysed by hypoxanthine phosphoribosyltransferase: hprt1l (114559747), hprt1 (114563182).
  GDP => GMP. GDP + H2O <=> GMP + Orthophosphate (R00328, EC 3.6.1.5, 3.6.1.6). Catalysed by apyrase: entpd1, entpd3; ectonucleoside triphosphate diphosphohydrolase 5/6: entpd5a (114546974), entpd6 (114572072), entpd5b (114572703); soluble calcium-activated nucleotidase 1: cant1a (114569538), cant1b (114570446); ectonucleoside triphosphate diphosphohydrolase 4: entpd4 (114555913).
  GMP => IMP. IMP + Ammonia + NADP+ <=> GMP + NADPH + H+ (R01134, EC 1.7.1.7). Catalysed by GMP reductase: gmpr2 (114545995), gmpr (114568050).
  Deoxyguanosine => dGMP. ATP + Deoxyguanosine <=> ADP + dGMP (R01967, EC 2.7.1.113). Catalysed by deoxycitidine/deoxyadenosine/deoxyguanosine kinase: zgc:110540 (114566804), dck (114571588); deoxyguanosine kinase: dguok (114555119).
  dGMP => Deoxyguanosine. dGMP + H2O <=> Deoxyguanosine + Orthophosphate (R01968, EC 3.1.3.5, 3.1.3.89). Catalysed by 5'-nucleotidase: 114547101, 114547411, nt5m, 114560176, nt5c1aa, nt5c2l1, nt5c2b, nt5c2a, nt5c1bb; 5'-deoxynucleotidase: hddc2 (114572985); 5'-nucleotidase: 114546597, nt5e.
  Deoxyguanosine <=> Guanine. Deoxyguanosine + Orthophosphate <=> Guanine + 2-Deoxy-D-ribose 1-phosphate (R01969, EC 2.4.2.1). Catalysed by purine-nucleoside phosphorylase: pnp5a, 114551543, pnp4a, pnp6, pnp5b.
  Guanine => GMP. GMP + Diphosphate <=> Guanine + 5-Phospho-alpha-D-ribose 1-diphosphate (R01229, EC 2.4.2.8). Catalysed by hypoxanthine phosphoribosyltransferase: hprt1l, hprt1.
  dGMP <=> dGDP. ATP + dGMP <=> ADP + dGDP (R02090, EC 2.7.4.8). Catalysed by guanylate kinase: guk1b, guk1a.
  CDP => CMP. CDP + H2O <=> CMP + Orthophosphate (R00514, EC 3.6.1.5). Catalysed by apyrase: entpd1, entpd3.
  UMP => Uridine. UMP + H2O <=> Uridine + Orthophosphate (R00963, EC 3.1.3.5). Catalysed by 5'-nucleotidase: 114547101, 114547411, nt5m, 114560176, nt5c1aa, nt5c2l1, nt5c2b, nt5c2a, nt5c1bb; 5'-nucleotidase: 114546597, nt5e.
  Uridine => UMP. ATP + Uridine <=> ADP + UMP (R00964, EC 2.7.1.48). Catalysed by uridine kinase: uckl1b (114558276), uckl1a (114558795), uck2a (114561553), uck2b (114564804), uck1 (114570987), si:ch211-243j20.2 (114573086).
  Uridine => UMP. GTP + Uridine <=> GDP + UMP (R00968, EC 2.7.1.48). Catalysed by uridine kinase: uckl1b, uckl1a, uck2a, uck2b, uck1, si:ch211-243j20.2.
  Uridine <=> Uracil. Uridine + Orthophosphate <=> Uracil + alpha-D-Ribose 1-phosphate (R01876, EC 2.4.2.3). Catalysed by uridine phosphorylase: upp1 (114557431), upp2 (114564624).
  CMP => Cytidine. CMP + H2O <=> Cytidine + Orthophosphate (R00511, EC 3.1.3.5, 3.1.3.91). Catalysed by 5'-nucleotidase: 114547101, 114547411, nt5m, 114560176, nt5c1aa, nt5c2l1, nt5c2b, nt5c2a, nt5c1bb; 5'-nucleotidase: 114546597, nt5e; 7-methylguanosine nucleotidase: 114548242, nt5c3a (114557757), nt5c3b (114569646).
  Cytidine => CMP. ATP + Cytidine <=> ADP + CMP (R00513, EC 2.7.1.48). Catalysed by uridine kinase: uckl1b, uckl1a, uck2a, uck2b, uck1, si:ch211-243j20.2.
  CMP <=> CDP. ATP + CMP <=> ADP + CDP (R00512, EC 2.7.4.14). Catalysed by UMP-CMP kinase: cmpk1; UMP-CMP kinase 2, mitochondrial: cmpk2.
  Cytidine => CMP. GTP + Cytidine <=> GDP + CMP (R00517, EC 2.7.1.48). Catalysed by uridine kinase: uckl1b, uckl1a, uck2a, uck2b, uck1, si:ch211-243j20.2.
  Cytidine => Uridine. Cytidine + H2O <=> Uridine + Ammonia (R01878, EC 3.5.4.5). Catalysed by cytidine deaminase: zgc:103586 (114545967), cdab (114554242).
  dCTP => dCMP. dCTP + H2O <=> dCMP + Diphosphate (R01668, EC 3.6.1.12). Catalysed by dCTP diphosphatase: dctpp1 (114572235).
  dCMP => dUMP. dCMP + H2O <=> dUMP + Ammonia (R01663, EC 3.5.4.12). Catalysed by dCMP deaminase: dctd (114570642).
  dUMP => dUDP. ATP + dUMP <=> ADP + dUDP (R02098, EC 2.7.4.9). Catalysed by dTMP kinase: dtymk.
  dUMP => Deoxyuridine. dUMP + H2O <=> Deoxyuridine + Orthophosphate (R02102, EC 3.1.3.5, 3.1.3.89). Catalysed by 5'-nucleotidase: 114547101, 114547411, nt5m, 114560176, nt5c1aa, nt5c2l1, nt5c2b, nt5c2a, nt5c1bb; 5'-deoxynucleotidase: hddc2; 5'-nucleotidase: 114546597, nt5e.
  Deoxyuridine => dUMP. ATP + Deoxyuridine <=> ADP + dUMP (R02099, EC 2.7.1.21). Catalysed by thymidine kinase: tk1 (114570404), tk2 (114571919).
  dCMP => Deoxycytidine. dCMP + H2O <=> Deoxycytidine + Orthophosphate (R01664, EC 3.1.3.5, 3.1.3.89). Catalysed by 5'-nucleotidase: 114547101, 114547411, nt5m, 114560176, nt5c1aa, nt5c2l1, nt5c2b, nt5c2a, nt5c1bb; 5'-deoxynucleotidase: hddc2; 5'-nucleotidase: 114546597, nt5e.
  Deoxycytidine => dCMP. ATP + Deoxycytidine <=> ADP + dCMP (R01666, EC 2.7.1.74). Catalysed by deoxycitidine/deoxyadenosine/deoxyguanosine kinase: zgc:110540, dck.
  dCMP <=> dCDP. ATP + dCMP <=> ADP + dCDP (R01665, EC 2.7.4.14). Catalysed by UMP-CMP kinase: cmpk1; UMP-CMP kinase 2, mitochondrial: cmpk2.
  Deoxycytidine => Deoxyuridine. Deoxycytidine + H2O <=> Deoxyuridine + Ammonia (R02485, EC 3.5.4.5). Catalysed by cytidine deaminase: zgc:103586, cdab.
  dTMP => Thymidine. dTMP + H2O <=> Thymidine + Orthophosphate (R01569, EC 3.1.3.5, 3.1.3.89). Catalysed by 5'-nucleotidase: 114547101, 114547411, nt5m, 114560176, nt5c1aa, nt5c2l1, nt5c2b, nt5c2a, nt5c1bb; 5'-deoxynucleotidase: hddc2; 5'-nucleotidase: 114546597, nt5e.
  Thymidine => dTMP. ATP + Thymidine <=> ADP + dTMP (R01567, EC 2.7.1.21). Catalysed by thymidine kinase: tk1, tk2.
  Thymidine <=> Thymine. Thymidine + Orthophosphate <=> Thymine + 2-Deoxy-D-ribose 1-phosphate (R01570, EC 2.4.2.4). Catalysed by thymidine phosphorylase: tymp (114550482).
  dTDP => dTMP. dTDP + H2O <=> dTMP + Orthophosphate (R02092, EC 3.6.1.5). Catalysed by apyrase: entpd1, entpd3.
  dTTP => dTDP. dTTP + H2O <=> dTDP + Orthophosphate (R02095, EC 3.6.1.5). Catalysed by apyrase: entpd1, entpd3.
  dTTP => dTMP. dTTP + H2O <=> dTMP + Diphosphate (R11323, EC 3.6.1.9, 3.6.1.-). Catalysed by ectonucleotide pyrophosphatase/phosphodiesterase family member 1/3: 114568534, enpp1 (114573008); putative bifunctional nucleoside triphosphate pyrophosphatase / methyltransferase: asmtl (114564563).
  Adenosine <=> AMP. ATP + Adenosine <=> ADP + AMP (R00185, EC 2.7.1.20). Catalysed by adenosine kinase: 114547877, 114571923.
  Adenosine <=> Adenine. Adenosine + Orthophosphate <=> Adenine + alpha-D-Ribose 1-phosphate (R01561, EC 2.4.2.1). Catalysed by purine-nucleoside phosphorylase: pnp5a, 114551543, pnp4a, pnp6, pnp5b; purine-nucleoside/S-methyl-5'-thioadenosine phosphorylase / adenosine deaminase: lacc1.
  Xanthine => Xanthosine 5'-phosphate. Xanthosine 5'-phosphate + Diphosphate <=> Xanthine + 5-Phospho-alpha-D-ribose 1-diphosphate (R02142, EC 2.4.2.8). Catalysed by hypoxanthine phosphoribosyltransferase: hprt1l, hprt1.
  Xanthosine 5'-phosphate => Xanthosine. Xanthosine 5'-phosphate + H2O <=> Xanthosine + Orthophosphate (R02719, EC 3.1.3.5). Catalysed by 5'-nucleotidase: 114547101, 114547411, nt5m, 114560176, nt5c1aa, nt5c2l1, nt5c2b, nt5c2a, nt5c1bb; 5'-nucleotidase: 114546597, nt5e.
  Xanthosine <=> Xanthine. Xanthosine + Orthophosphate <=> Xanthine + alpha-D-Ribose 1-phosphate (R02297, EC 2.4.2.1). Catalysed by purine-nucleoside phosphorylase: pnp5a, 114551543, pnp4a, pnp6, pnp5b.
  ATP => ADP. ATP + H2O <=> ADP + Orthophosphate (R00086, EC 3.6.1.15, 3.6.1.5, 3.6.1.-). Catalysed by adenosinetriphosphatase: entpd2b (114571128); apyrase: entpd1, entpd3; nucleoside-triphosphatase: ntpcr (114572409).
  ATP => AMP. ATP + H2O <=> AMP + Diphosphate (R00087, EC 3.6.1.9). Catalysed by ectonucleotide pyrophosphatase/phosphodiesterase family member 1/3: 114568534, enpp1.
  GTP => GDP. GTP + H2O <=> GDP + Orthophosphate (R00335, EC 3.6.1.5). Catalysed by apyrase: entpd1, entpd3.
  GTP => GMP. GTP + H2O <=> GMP + Diphosphate (R00426, EC 3.6.1.9). Catalysed by ectonucleotide pyrophosphatase/phosphodiesterase family member 1/3: 114568534, enpp1.
  UTP => UDP. UTP + H2O <=> UDP + Orthophosphate (R00159, EC 3.6.1.5). Catalysed by apyrase: entpd1, entpd3.
  UTP => UMP. UTP + H2O <=> UMP + Diphosphate (R00662, EC 3.6.1.9, 3.6.1.-). Catalysed by ectonucleotide pyrophosphatase/phosphodiesterase family member 1/3: 114568534, enpp1; putative bifunctional nucleoside triphosphate pyrophosphatase / methyltransferase: asmtl.
  CTP => CMP. CTP + H2O <=> CMP + Diphosphate (R00515, EC 3.6.1.9, 3.6.1.-). Catalysed by ectonucleotide pyrophosphatase/phosphodiesterase family member 1/3: 114568534, enpp1; putative bifunctional nucleoside triphosphate pyrophosphatase / methyltransferase: asmtl.
  CTP => CDP. CTP + H2O <=> CDP + Orthophosphate (R00569, EC 3.6.1.5). Catalysed by apyrase: entpd1, entpd3.
  XTP => Xanthosine 5'-phosphate. XTP + H2O <=> Xanthosine 5'-phosphate + Diphosphate (R02720, EC 3.6.1.66). Catalysed by XTP/dITP diphosphohydrolase: itpa (114562057).
  dIDP <=> dITP. ATP + dIDP <=> ADP + dITP (R03530, EC 2.7.4.6). Catalysed by nucleoside-diphosphate kinase: 114547964, nme7, nme4, 114569211, nme3, nme6; adenylate/nucleoside-diphosphate kinase: ak9.
  dITP => 2'-Deoxyinosine 5'-phosphate. dITP + H2O <=> 2'-Deoxyinosine 5'-phosphate + Diphosphate (R03531, EC 3.6.1.66). Catalysed by XTP/dITP diphosphohydrolase: itpa.
  2'-Deoxyinosine 5'-phosphate => Deoxyinosine. 2'-Deoxyinosine 5'-phosphate + H2O <=> Deoxyinosine + Orthophosphate (R12958, EC 3.1.3.5, 3.1.3.89). Catalysed by 5'-nucleotidase: 114547101, 114547411, nt5m, 114560176, nt5c1aa, nt5c2l1, nt5c2b, nt5c2a, nt5c1bb; 5'-deoxynucleotidase: hddc2; 5'-nucleotidase: 114546597, nt5e.
  Deoxyinosine <=> Hypoxanthine. Deoxyinosine + Orthophosphate <=> Hypoxanthine + 2-Deoxy-D-ribose 1-phosphate (R02748, EC 2.4.2.1). Catalysed by purine-nucleoside phosphorylase: pnp5a, 114551543, pnp4a, pnp6, pnp5b.
  dIDP => 2'-Deoxyinosine 5'-phosphate. dIDP + H2O <=> 2'-Deoxyinosine 5'-phosphate + Orthophosphate (R10235, EC 3.6.1.64). Catalysed by U8 snoRNA-decapping enzyme: zgc:103759 (114559197).
  ITP => IDP. ITP + H2O <=> IDP + Orthophosphate (R00719, EC 3.6.1.5). Catalysed by apyrase: entpd1, entpd3.
  IDP <=> ITP. ATP + IDP <=> ADP + ITP (R00722, EC 2.7.4.6). Catalysed by nucleoside-diphosphate kinase: 114547964, nme7, nme4, 114569211, nme3, nme6; adenylate/nucleoside-diphosphate kinase: ak9.
  IDP => IMP. IDP + H2O <=> IMP + Orthophosphate (R00961, EC 3.6.1.5, 3.6.1.6, 3.6.1.64). Catalysed by apyrase: entpd1, entpd3; ectonucleoside triphosphate diphosphohydrolase 5/6: entpd5a, entpd6, entpd5b; soluble calcium-activated nucleotidase 1: cant1a, cant1b; ectonucleoside triphosphate diphosphohydrolase 4: entpd4; U8 snoRNA-decapping enzyme: zgc:103759.
  dAMP <=> dADP. ATP + dAMP <=> ADP + dADP (R01547, EC 2.7.4.3). Catalysed by adenylate kinase: ak7b, ak8, ak4, ak5, ak2, ak1, 114573351; adenylate kinase: ak6; adenylate/nucleoside-diphosphate kinase: ak9.
  dAMP => Deoxyadenosine. dAMP + H2O <=> Deoxyadenosine + Orthophosphate (R02088, EC 3.1.3.5, 3.1.3.89). Catalysed by 5'-nucleotidase: 114547101, 114547411, nt5m, 114560176, nt5c1aa, nt5c2l1, nt5c2b, nt5c2a, nt5c1bb; 5'-deoxynucleotidase: hddc2; 5'-nucleotidase: 114546597, nt5e.
  Deoxyadenosine => dAMP. ATP + Deoxyadenosine <=> ADP + dAMP (R02089, EC 2.7.1.76). Catalysed by deoxycitidine/deoxyadenosine/deoxyguanosine kinase: zgc:110540, dck.
  Deoxyadenosine => Deoxyinosine. Deoxyadenosine + H2O <=> Deoxyinosine + Ammonia (R02556, EC 3.5.4.4). Catalysed by adenosine deaminase: ada; adenosine deaminase CECR1: ada2b, ada2a.
  Deoxyadenosine <=> Adenine. Deoxyadenosine + Orthophosphate <=> Adenine + 2-Deoxy-D-ribose 1-phosphate (R02557, EC 2.4.2.1). Catalysed by purine-nucleoside phosphorylase: pnp5a, 114551543, pnp4a, pnp6, pnp5b.

Modules complete in this genome
  Adenine ribonucleotide biosynthesis, IMP => ADP,ATP (M00049)
  Guanine ribonucleotide biosynthesis, IMP => GDP,GTP (M00050)
  Pyrimidine ribonucleotide biosynthesis, UMP => UDP/UTP,CDP/CTP (M00052)
  Deoxyribonucleotide biosynthesis, ADP/GDP/CDP/UDP => dATP/dGTP/dCTP/dUTP (M00053)
  Pyrimidine deoxyribonucleotide biosynthesis, UDP => dTTP (M00938)
